Glycerophospholipid metabolism in Escherichia coli PA33 (part 1 of 2)
Subsystem of AGORA2 Escherichia coli PA33, a genome-scale metabolic model of Escherichia coli PA33, version 2.01. It holds 190 reactions and 31 genes.

- 14-methyl-hexa-decanoyl-ACP + CoA ⇌ acyl carrier protein + fa12coa,Anteiso-C17:0 CoA Anteisoheptadecanoyl-CoA in the cytosol. 14-methyl-hexa-decanoyl-ACP[acyl-carrier-protein] transferase (EC 2.3.1.180), encoded by ECPA33_RS18835 or ECPA33_RS18080 or ECPA33_RS29825.
- 2-methylbutanoyl-CoA(4-) + acyl carrier protein ⇌ 2-methylbutanoyl-ACP,2-methylbutyryl-ACP + CoA in the cytosol. 2-methylbutanoyl-CoA[acyl-carrier-protein] transferase (EC 2.3.1.180), encoded by ECPA33_RS18835 or ECPA33_RS18080 or ECPA33_RS29825.
- 12-methyl-tetra-decanoyl-ACP + CoA ⇌ acyl carrier protein + fa4coa,Anteiso-C15:0 CoA Anteisopentadecanoyl-CoA in the cytosol. 12-methyl-tetra-decanoyl-ACP[acyl-carrier-protein] transferase (EC 2.3.1.180), encoded by ECPA33_RS18835 or ECPA33_RS18080 or ECPA33_RS29825.
- acyl carrier protein + isobutyryl-CoA(4-) ⇌ 2-methylpropionyl-ACP,isobutyryl-ACP + CoA in the cytosol. 2-methylpropionyl-CoA[acyl-carrier-protein] transferase (EC 2.3.1.180), encoded by ECPA33_RS29825 or ECPA33_RS18080 or ECPA33_RS18835.
- 14-methyl-pentadecanoyl-ACP + CoA ⇌ acyl carrier protein + fa6coa,Iso-C16:0 CoA Isohexadecanoyl-CoA in the cytosol. 14-methyl-pentadecanoyl-ACP[acyl-carrier-protein] transferase (EC 2.3.1.180), encoded by ECPA33_RS29825 or ECPA33_RS18835 or ECPA33_RS18080.
- 15-methyl-hexa-decanoyl-ACP + CoA ⇌ acyl carrier protein + fa11coa, Iso-C17:0 CoA Isoheptadecanoyl-CoA in the cytosol. 15-methyl-hexa-decanoyl-ACP[acyl-carrier-protein] transferase (EC 2.3.1.180), encoded by ECPA33_RS29825 or ECPA33_RS18080 or ECPA33_RS18835.
- 13-methyl-tetra-decanoyl-ACP + CoA ⇌ acyl carrier protein + fa3coa,Iso-C15:0 CoA Isopentadecanoyl-CoA in the cytosol. 13-methyl-tetra-decanoyl-ACP[acyl-carrier-protein] transferase (EC 2.3.1.180), encoded by ECPA33_RS29825 or ECPA33_RS18080 or ECPA33_RS18835.
- 12-methyl-tridecanoyl-ACP + CoA ⇌ acyl carrier protein + fa1coa,Iso-C14:0 CoA Isotetradecanoyl-CoA in the cytosol. 12-methyl-tridecanoyl-ACP[acyl-carrier-protein] transferase (EC 2.3.1.180), encoded by ECPA33_RS18835 or ECPA33_RS18080 or ECPA33_RS29825.
- acyl carrier protein + Isovaleryl-CoA ⇌ 3-methylbutanoyl-ACP,isovaleryl-ACP + CoA in the cytosol. 3-methylbutanoyl-CoA[acyl-carrier-protein] transferase (EC 2.3.1.180), encoded by ECPA33_RS29825 or ECPA33_RS18080 or ECPA33_RS18835.
- CoA + Palmitoyl-ACP (n-C16:0ACP) ⇌ acyl carrier protein + Palmitoyl-CoA (n-C16:0CoA) in the cytosol. hexadecanoyl-ACP[acyl-carrier-protein] transferase (EC 2.3.1.180), encoded by ECPA33_RS29825 or ECPA33_RS18080 or ECPA33_RS18835.
- CoA + Octadecanoyl-ACP (n-C18:0ACP) ⇌ acyl carrier protein + Stearoyl-CoA (n-C18:0CoA) in the cytosol. stearyl-ACP[acyl-carrier-protein] transferase (EC 2.3.1.180), encoded by ECPA33_RS18080 or ECPA33_RS18835 or ECPA33_RS29825.
- CoA + Myristoyl-ACP (n-C14:0ACP) ⇌ acyl carrier protein + Tetradecanoyl-CoA (n-C14:0CoA) in the cytosol. tetradecanoyl-ACP[acyl-carrier-protein] transferase (EC 2.3.1.180), encoded by ECPA33_RS29825 or ECPA33_RS18835 or ECPA33_RS18080.
- 1-tetradecanoyl-sn-glycerol 3-phosphate + Tetradecanoyl-CoA (n-C14:0CoA) → CoA + 1,2-ditetradecanoyl-sn-glycerol 3-phosphate in the cytosol. myristoyl-1-acylglycerol-3-phosphate O-acyltransferase (EC 2.3.1.51), encoded by ECPA33_RS07040.
- CTP + H+ + 1,2-ditetradecanoyl-sn-glycerol 3-phosphate → CDP-1,2-ditetradecanoylglycerol + Diphosphate in the cytosol. CDP-diacylglycerol synthetase (n-C14:0) (EC 2.7.7.41), encoded by ECPA33_RS15680 or ECPA33_RS23855.
- CDP-1,2-ditetradecanoylglycerol + H2O → CMP + 2 H+ + 1,2-ditetradecanoyl-sn-glycerol 3-phosphate in the cytosol. CDP-Diacylglycerol pyrophostatase (n-C14:0) (EC 3.6.1.26), encoded by ECPA33_RS02505.
- CDP-1,2-ditetradecanoylglycerol + Glycerol 3-phosphate → CMP + H+ + Phosphatidylglycerophosphate (ditetradecanoyl, n-C14:0) in the cytosol. Phosphatidylglycerol synthase (n-C14:0) (EC 2.7.8.5), encoded by ECPA33_RS15685 or ECPA33_RS12810.
- H2O + Phosphatidylglycerophosphate (ditetradecanoyl, n-C14:0) → Phosphatidylglycerol (ditetradecanoyl, n-C14:0) + phosphate in the cytosol. phosphatidylglycerol phosphate phosphatase (n-C14:0) (EC 3.1.3.27), encoded by ECPA33_RS22475 or ECPA33_RS16195.
- 2 Phosphatidylglycerol (ditetradecanoyl, n-C14:0) ⇌ cardiolipin (tetratetradecanoyl, n-C14:0) + Glycerol in the cytosol. myristoyl-cardiolipin synthase (EC 2.7.8.-), encoded by ECPA33_RS20530 or ECPA33_RS16785.
- 2 Phosphatidylglycerol (dihexadecanoyl, n-C16:0) ⇌ cardiolipin (tetrahexadecanoyl, n-C16:0) + Glycerol in the cytosol. palmitoyl-cardiolipin synthase (EC 2.7.8.-), encoded by ECPA33_RS16785 or ECPA33_RS20530.
- 2 Phosphatidylglycerol (dioctadecanoyl, n-C18:0) ⇌ cardiolipin (tetraoctadecanoyl, n-C18:0) + Glycerol in the cytosol. stearoyl-cardiolipin synthase (EC 2.7.8.-), encoded by ECPA33_RS20530 or ECPA33_RS16785.
- 2 Phosphatidylglycerol (12-methyl-tetradecanoyl, anteiso-C15) ⇌ cardiolipin (12-methyl-tetradecanoyl, anteiso-C15) + Glycerol in the cytosol. anteisopentadecanoyl-cardiolipin synthase (EC 2.7.8.-), encoded by ECPA33_RS16785 or ECPA33_RS20530.
- 2 Phosphatidylglycerol (14-methyl-hexadecanoyl, anteiso-C17) ⇌ cardiolipin (14-methyl-hexadecanoyl, anteiso-C17) + Glycerol in the cytosol. anteisoheptadecanoyl-cardiolipin synthase (EC 2.7.8.-), encoded by ECPA33_RS16785 or ECPA33_RS20530.
- 2 Phosphatidylglycerol (12-methyltridecanoyl, iso-C14) ⇌ cardiolipin (12-methyl-tridecanoyl, iso-C14) + Glycerol in the cytosol. isotetradecanoyl-cardiolipin synthase (EC 2.7.8.-), encoded by ECPA33_RS16785 or ECPA33_RS20530.
- 2 Phosphatidylglycerol (13-methyltetradecanoyl, iso-C15) ⇌ cardiolipin (13-methyl-tetradecanoyl, iso-C15) + Glycerol in the cytosol. isopentadecanoyl-cardiolipin synthase (EC 2.7.8.-), encoded by ECPA33_RS16785 or ECPA33_RS20530.
- 2 Phosphatidylglycerol (14-methylpentadecanoyl, iso-C16) ⇌ cardiolipin (14-methyl-pentadecanoyl, iso-C16) + Glycerol in the cytosol. isohexadecanoyl-cardiolipin synthase (EC 2.7.8.-), encoded by ECPA33_RS16785 or ECPA33_RS20530.
- 2 Phosphatidylglycerol (15-methyl-hexadecanoyl, iso-C17) ⇌ cardiolipin (15-methyl-hexadecanoyl, iso-C17) + Glycerol in the cytosol. isoheptadecanoyl-cardiolipin synthase (EC 2.7.8.-), encoded by ECPA33_RS20530 or ECPA33_RS16785.
- Glycerol + NAD+ → glycerone + H+ + NADH in the cytosol. Glycerol dehydrogenase (EC 1.1.1.6), encoded by ECPA33_RS02340 or ECPA33_RS21655.
- ATP + Glycerol → ADP + Glycerol 3-phosphate + H+ in the cytosol. Glycerol Kinase (EC 2.7.1.30), encoded by ECPA33_RS02465.
- Dodecanoyl-ACP (n-C12:0ACP) + Glycerol 3-phosphate → 1-acyl-sn-glycerol 3-phosphate(2-) + acyl carrier protein in the cytosol. glycerol-3-phosphate acyltransferase (C12:0) (EC 2.3.1.15), encoded by ECPA33_RS01870 or (ECPA33_RS06855 and ECPA33_RS18090).
- 1-acyl-sn-glycerol 3-phosphate(2-) + Dodecanoyl-ACP (n-C12:0ACP) → acyl carrier protein + 1,2-didodecanoyl-sn-glycerol 3-phosphate in the cytosol. 1-tetradecanoyl-sn-glycerol 3-phosphate O-acyltransferase (n-C12:0) (EC 2.3.1.51), encoded by ECPA33_RS07040.
- CTP + H+ + 1,2-didodecanoyl-sn-glycerol 3-phosphate → CDP-1,2-didodecanoylglycerol + Diphosphate in the cytosol. CDP-diacylglycerol synthetase (n-C12:0) (EC 2.7.7.41), encoded by ECPA33_RS15680 or ECPA33_RS23855.
- CDP-1,2-didodecanoylglycerol + H2O → CMP + 2 H+ + 1,2-didodecanoyl-sn-glycerol 3-phosphate in the cytosol. CDP-Diacylglycerol pyrophostatase (n-C12:0) (EC 3.6.1.26), encoded by ECPA33_RS02505.
- CDP-1,2-didodecanoylglycerol + Glycerol 3-phosphate → CMP + H+ + Phosphatidylglycerophosphate (didodecanoyl, n-C12:0) in the cytosol. Phosphatidylglycerol synthase (n-C12:0) (EC 2.7.8.5), encoded by ECPA33_RS12810 or ECPA33_RS15685.
- H2O + Phosphatidylglycerophosphate (didodecanoyl, n-C12:0) → Phosphatidylglycerol (didodecanoyl, n-C12:0) + phosphate in the cytosol. phosphatidylglycerol phosphate phosphatase (n-C14:0) (EC 3.1.3.27), encoded by ECPA33_RS22475 or ECPA33_RS16195.
- CDP-1,2-didodecanoylglycerol + L-serine → CMP + H+ + phosphatidylserine (didodecanoyl, n-C12:0) in the cytosol. Phosphatidylserine syntase (n-C12:0) (EC 2.7.8.8), encoded by ECPA33_RS09035.
- H+ + phosphatidylserine (didodecanoyl, n-C12:0) → CO2 + phosphatidylethanolamine (didodecanoyl, n-C12:0) in the cytosol. Phosphatidylserine decarboxylase (n-C12:0) (EC 4.1.1.65), encoded by ECPA33_RS01270.
- 1-acyl-sn-glycerol 3-phosphate(2-) + H2O → laurate + Glycerol 3-phosphate + H+ in the cytosol. Lysophospholipase L1 (2-acylglycerophosphotidate, n-C12:0) (EC 3.1.1.5), encoded by ECPA33_RS02945.
- Glycerol 3-phosphate + Myristoyl-ACP (n-C14:0ACP) → 1-tetradecanoyl-sn-glycerol 3-phosphate + acyl carrier protein in the cytosol. glycerol-3-phosphate acyltransferase (C14:0) (EC 2.3.1.15), encoded by ECPA33_RS01870 or (ECPA33_RS06855 and ECPA33_RS18090).
- 1-tetradecanoyl-sn-glycerol 3-phosphate + Myristoyl-ACP (n-C14:0ACP) → acyl carrier protein + 1,2-ditetradecanoyl-sn-glycerol 3-phosphate in the cytosol. 1-tetradecanoyl-sn-glycerol 3-phosphate O-acyltransferase (n-C14:0) (EC 2.3.1.51), encoded by ECPA33_RS07040.
- 1-tetradecanoyl-sn-glycerol 3-phosphate + H2O → Glycerol 3-phosphate + H+ + tetradecanoate (n-C14:0) in the cytosol. Lysophospholipase L1 (2-acylglycerophosphotidate, n-C14:0) (EC 3.1.1.5), encoded by ECPA33_RS02945.
- Glycerol 3-phosphate + cis-tetradec-7-enoyl-[acyl-carrier protein] (n-C14:1) → 1-tetradec-7-enoyl-sn-glycerol 3-phosphate + acyl carrier protein in the cytosol. glycerol-3-phosphate acyltransferase (C14:1) (EC 2.3.1.15), encoded by ECPA33_RS01870 or (ECPA33_RS06855 and ECPA33_RS18090).
- 1-tetradec-7-enoyl-sn-glycerol 3-phosphate + cis-tetradec-7-enoyl-[acyl-carrier protein] (n-C14:1) → acyl carrier protein + 1,2-ditetradec-7-enoyl-sn-glycerol 3-phosphate in the cytosol. 1-tetradec-7-enoyl-sn-glycerol 3-phosphate O-acyltransferase (n-C14:1) (EC 2.3.1.51), encoded by ECPA33_RS07040.
- CTP + H+ + 1,2-ditetradec-7-enoyl-sn-glycerol 3-phosphate → CDP-1,2-ditetradec-7-enoylglycerol + Diphosphate in the cytosol. CDP-diacylglycerol synthetase (n-C14:1) (EC 2.7.7.41), encoded by ECPA33_RS23855 or ECPA33_RS15680.
- CDP-1,2-ditetradec-7-enoylglycerol + H2O → CMP + 2 H+ + 1,2-ditetradec-7-enoyl-sn-glycerol 3-phosphate in the cytosol. CDP-Diacylglycerol pyrophostatase (n-C14:1) (EC 3.6.1.26), encoded by ECPA33_RS02505.
- CDP-1,2-ditetradec-7-enoylglycerol + Glycerol 3-phosphate → CMP + H+ + Phosphatidylglycerophosphate (ditetradec-7-enoyl, n-C14:1) in the cytosol. Phosphatidylglycerol synthase (n-C14:1) (EC 2.7.8.5), encoded by ECPA33_RS15685 or ECPA33_RS12810.
- H2O + Phosphatidylglycerophosphate (ditetradec-7-enoyl, n-C14:1) → Phosphatidylglycerol (ditetradec-7-enoyl, n-C14:1) + phosphate in the cytosol. phosphatidylglycerol phosphate phosphatase (n-C14:1) (EC 3.1.3.27), encoded by ECPA33_RS22475 or ECPA33_RS16195.
- CDP-1,2-ditetradec-7-enoylglycerol + L-serine → CMP + H+ + phosphatidylserine (ditetradec-7-enoyl, n-C14:1) in the cytosol. Phosphatidylserine syntase (n-C14:1) (EC 2.7.8.8), encoded by ECPA33_RS09035.
- H+ + phosphatidylserine (ditetradec-7-enoyl, n-C14:1) → CO2 + phosphatidylethanolamine (ditetradec-7-enoyl, n-C14:1) in the cytosol. Phosphatidylserine decarboxylase (n-C14:1) (EC 4.1.1.65), encoded by ECPA33_RS01270.
- 1-tetradec-7-enoyl-sn-glycerol 3-phosphate + H2O → Glycerol 3-phosphate + H+ + tetradecenoate (n-C14:1) in the cytosol. Lysophospholipase L1 (2-acylglycerophosphotidate, n-C14:1) (EC 3.1.1.5), encoded by ECPA33_RS02945.
- Glycerol 3-phosphate + Palmitoyl-ACP (n-C16:0ACP) → 1-hexadecanoyl-sn-glycerol 3-phosphate + acyl carrier protein in the cytosol. glycerol-3-phosphate acyltransferase (C16:0) (EC 2.3.1.15), encoded by ECPA33_RS01870 or (ECPA33_RS18090 and ECPA33_RS06855).
- 1-hexadecanoyl-sn-glycerol 3-phosphate + Palmitoyl-CoA (n-C16:0CoA) → CoA + 1,2-dihexadecanoyl-sn-glycerol 3-phosphate in the cytosol. palmitoyl-1-acylglycerol-3-phosphate O-acyltransferase (EC 2.3.1.51), encoded by ECPA33_RS07040.
- CTP + H+ + 1,2-dihexadecanoyl-sn-glycerol 3-phosphate → CDP-1,2-dihexadecanoylglycerol + Diphosphate in the cytosol. CDP-diacylglycerol synthetase (n-C16:0) (EC 2.7.7.41), encoded by ECPA33_RS23855 or ECPA33_RS15680.
- CDP-1,2-dihexadecanoylglycerol + H2O → CMP + 2 H+ + 1,2-dihexadecanoyl-sn-glycerol 3-phosphate in the cytosol. CDP-Diacylglycerol pyrophostatase (n-C16:0) (EC 3.6.1.26), encoded by ECPA33_RS02505.
- CDP-1,2-dihexadecanoylglycerol + Glycerol 3-phosphate → CMP + H+ + Phosphatidylglycerophosphate (dihexadecanoyl, n-C16:0) in the cytosol. Phosphatidylglycerol synthase (n-C16:0) (EC 2.7.8.5), encoded by ECPA33_RS15685 or ECPA33_RS12810.
- H2O + Phosphatidylglycerophosphate (dihexadecanoyl, n-C16:0) → Phosphatidylglycerol (dihexadecanoyl, n-C16:0) + phosphate in the cytosol. phosphatidylglycerol phosphate phosphatase (n-C16:0) (EC 3.1.3.27), encoded by ECPA33_RS22475 or ECPA33_RS16195.
- CDP-1,2-dihexadecanoylglycerol + L-serine → CMP + H+ + phosphatidylserine (dihexadecanoyl, n-C16:0) in the cytosol. Phosphatidylserine syntase (n-C16:0) (EC 2.7.8.8), encoded by ECPA33_RS09035.
- H+ + phosphatidylserine (dihexadecanoyl, n-C16:0) → CO2 + phosphatidylethanolamine (dihexadecanoyl, n-C16:0) in the cytosol. Phosphatidylserine decarboxylase (n-C16:0) (EC 4.1.1.65), encoded by ECPA33_RS01270.
- 1-hexadecanoyl-sn-glycerol 3-phosphate + Palmitoyl-ACP (n-C16:0ACP) → acyl carrier protein + 1,2-dihexadecanoyl-sn-glycerol 3-phosphate in the cytosol. 1-hexadecanoyl-sn-glycerol 3-phosphate O-acyltransferase (n-C16:0) (EC 2.3.1.51), encoded by ECPA33_RS07040.
- 1-hexadecanoyl-sn-glycerol 3-phosphate + H2O → Glycerol 3-phosphate + H+ + Hexadecanoate (n-C16:0) in the cytosol. Lysophospholipase L1 (2-acylglycerophosphotidate, n-C16:0) (EC 3.1.1.5), encoded by ECPA33_RS02945.
- Glycerol 3-phosphate + cis-hexadec-9-enoyl-[acyl-carrier protein] (n-C16:1) → 1-hexadec-9-enoyl-sn-glycerol 3-phosphate + acyl carrier protein in the cytosol. glycerol-3-phosphate acyltransferase (C16:1) (EC 2.3.1.15), encoded by ECPA33_RS01870 or (ECPA33_RS06855 and ECPA33_RS18090).
- 1-hexadec-9-enoyl-sn-glycerol 3-phosphate + cis-hexadec-9-enoyl-[acyl-carrier protein] (n-C16:1) → acyl carrier protein + 1,2-dihexadec-9-enoyl-sn-glycerol 3-phosphate in the cytosol. 1-hexadec-7-enoyl-sn-glycerol 3-phosphate O-acyltransferase (n-C16:1) (EC 2.3.1.51), encoded by ECPA33_RS07040.
- CTP + H+ + 1,2-dihexadec-9-enoyl-sn-glycerol 3-phosphate → CDP-1,2-dihexadec-9-enoylglycerol + Diphosphate in the cytosol. CDP-diacylglycerol synthetase (n-C16:1) (EC 2.7.7.41), encoded by ECPA33_RS15680 or ECPA33_RS23855.
- CDP-1,2-dihexadec-9-enoylglycerol + H2O → CMP + 2 H+ + 1,2-dihexadec-9-enoyl-sn-glycerol 3-phosphate in the cytosol. CDP-Diacylglycerol pyrophostatase (n-C16:1) (EC 3.6.1.26), encoded by ECPA33_RS02505.
- CDP-1,2-dihexadec-9-enoylglycerol + Glycerol 3-phosphate → CMP + H+ + Phosphatidylglycerophosphate (dihexadec-9-enoyl, n-C16:1) in the cytosol. Phosphatidylglycerol synthase (n-C16:1) (EC 2.7.8.5), encoded by ECPA33_RS12810 or ECPA33_RS15685.
- H2O + Phosphatidylglycerophosphate (dihexadec-9-enoyl, n-C16:1) → Phosphatidylglycerol (dihexadec-9-enoyl, n-C16:1) + phosphate in the cytosol. phosphatidylglycerol phosphate phosphatase (n-C16:1) (EC 3.1.3.27), encoded by ECPA33_RS22475 or ECPA33_RS16195.
- CDP-1,2-dihexadec-9-enoylglycerol + L-serine → CMP + H+ + phosphatidylserine (dihexadec-9-enoyl, n-C16:1) in the cytosol. Phosphatidylserine syntase (n-C16:1) (EC 2.7.8.8), encoded by ECPA33_RS09035.
- H+ + phosphatidylserine (dihexadec-9-enoyl, n-C16:1) → CO2 + phosphatidylethanolamine (dihexadec-9enoyl, n-C16:1) in the cytosol. Phosphatidylserine decarboxylase (n-C16:1) (EC 4.1.1.65), encoded by ECPA33_RS01270.
- 1-hexadec-9-enoyl-sn-glycerol 3-phosphate + H2O → Glycerol 3-phosphate + H+ + Hexadecenoate (n-C16:1) in the cytosol. Lysophospholipase L1 (2-acylglycerophosphotidate, n-C16:1) (EC 3.1.1.5), encoded by ECPA33_RS02945.
- Glycerol 3-phosphate + Octadecanoyl-ACP (n-C18:0ACP) → 1-octadecanoyl-sn-glycerol 3-phosphate + acyl carrier protein in the cytosol. glycerol-3-phosphate acyltransferase (C18:0) (EC 2.3.1.15), encoded by ECPA33_RS01870 or (ECPA33_RS06855 and ECPA33_RS18090).
- 1-octadecanoyl-sn-glycerol 3-phosphate + Stearoyl-CoA (n-C18:0CoA) → CoA + 1,2-dioctadecanoyl-sn-glycerol 3-phosphate in the cytosol. stearoyl-1-acylglycerol-3-phosphate O-acyltransferase (EC 2.3.1.51), encoded by ECPA33_RS07040.
- CTP + H+ + 1,2-dioctadecanoyl-sn-glycerol 3-phosphate → CDP-1,2-dioctadecanoylglycerol + Diphosphate in the cytosol. CDP-diacylglycerol synthetase (n-C18:0) (EC 2.7.7.41), encoded by ECPA33_RS15680 or ECPA33_RS23855.
- CDP-1,2-dioctadecanoylglycerol + H2O → CMP + 2 H+ + 1,2-dioctadecanoyl-sn-glycerol 3-phosphate in the cytosol. CDP-Diacylglycerol pyrophostatase (n-C18:0) (EC 3.6.1.26), encoded by ECPA33_RS02505.
- CDP-1,2-dioctadecanoylglycerol + Glycerol 3-phosphate → CMP + H+ + Phosphatidylglycerophosphate (dioctadecanoyl, n-C18:0) in the cytosol. Phosphatidylglycerol synthase (n-C18:0) (EC 2.7.8.5), encoded by ECPA33_RS15685 or ECPA33_RS12810.
- H2O + Phosphatidylglycerophosphate (dioctadecanoyl, n-C18:0) → Phosphatidylglycerol (dioctadecanoyl, n-C18:0) + phosphate in the cytosol. phosphatidylglycerol phosphate phosphatase (n-C18:0) (EC 3.1.3.27), encoded by ECPA33_RS22475 or ECPA33_RS16195.
- CDP-1,2-dioctadecanoylglycerol + L-serine → CMP + H+ + phosphatidylserine (dioctadecanoyl, n-C18:0) in the cytosol. Phosphatidylserine syntase (n-C18:0) (EC 2.7.8.8), encoded by ECPA33_RS09035.
- H+ + phosphatidylserine (dioctadecanoyl, n-C18:0) → CO2 + phosphatidylethanolamine (dioctadecanoyl, n-C18:0) in the cytosol. Phosphatidylserine decarboxylase (n-C18:0) (EC 4.1.1.65), encoded by ECPA33_RS01270.
- 1-octadecanoyl-sn-glycerol 3-phosphate + Octadecanoyl-ACP (n-C18:0ACP) → acyl carrier protein + 1,2-dioctadecanoyl-sn-glycerol 3-phosphate in the cytosol. 1-octadecanoyl-sn-glycerol 3-phosphate O-acyltransferase (n-C18:0) (EC 2.3.1.51), encoded by ECPA33_RS07040.
- 1-octadecanoyl-sn-glycerol 3-phosphate + H2O → Glycerol 3-phosphate + H+ + octadecanoate (n-C18:0) in the cytosol. Lysophospholipase L1 (2-acylglycerophosphotidate, n-C18:0) (EC 3.1.1.5), encoded by ECPA33_RS02945.
- Glycerol 3-phosphate + cis-octadec-11-enoyl-[acyl-carrier protein] (n-C18:1) → 1-octadec-11-enoyl-sn-glycerol 3-phosphate + acyl carrier protein in the cytosol. glycerol-3-phosphate acyltransferase (C18:1) (EC 2.3.1.15), encoded by ECPA33_RS01870 or (ECPA33_RS06855 and ECPA33_RS18090).
- 1-octadec-11-enoyl-sn-glycerol 3-phosphate + cis-octadec-11-enoyl-[acyl-carrier protein] (n-C18:1) → acyl carrier protein + 1,2-dioctadec-11-enoyl-sn-glycerol 3-phosphate in the cytosol. 1-octadec-7-enoyl-sn-glycerol 3-phosphate O-acyltransferase (n-C18:1) (EC 2.3.1.51), encoded by ECPA33_RS07040.
- CTP + H+ + 1,2-dioctadec-11-enoyl-sn-glycerol 3-phosphate → CDP-1,2-dioctadec-11-enoylglycerol + Diphosphate in the cytosol. CDP-diacylglycerol synthetase (n-C18:1) (EC 2.7.7.41), encoded by ECPA33_RS23855 or ECPA33_RS15680.
- CDP-1,2-dioctadec-11-enoylglycerol + H2O → CMP + 2 H+ + 1,2-dioctadec-11-enoyl-sn-glycerol 3-phosphate in the cytosol. CDP-Diacylglycerol pyrophostatase (n-C18:1) (EC 3.6.1.26), encoded by ECPA33_RS02505.
- CDP-1,2-dioctadec-11-enoylglycerol + Glycerol 3-phosphate → CMP + H+ + Phosphatidylglycerophosphate (dioctadec-11-enoyl, n-C18:1) in the cytosol. Phosphatidylglycerol synthase (n-C18:1) (EC 2.7.8.5), encoded by ECPA33_RS12810 or ECPA33_RS15685.
- H2O + Phosphatidylglycerophosphate (dioctadec-11-enoyl, n-C18:1) → Phosphatidylglycerol (dioctadec-11-enoyl, n-C18:1) + phosphate in the cytosol. phosphatidylglycerol phosphate phosphatase (n-C18:1) (EC 3.1.3.27), encoded by ECPA33_RS22475 or ECPA33_RS16195.
- CDP-1,2-dioctadec-11-enoylglycerol + L-serine → CMP + H+ + phosphatidylserine (dioctadec-11-enoyl, n-C18:1) in the cytosol. Phosphatidylserine syntase (n-C18:1) (EC 2.7.8.8), encoded by ECPA33_RS09035.
- H+ + phosphatidylserine (dioctadec-11-enoyl, n-C18:1) → CO2 + phosphatidylethanolamine (dioctadec-11-enoyl, n-C18:1) in the cytosol. Phosphatidylserine decarboxylase (n-C18:1) (EC 4.1.1.65), encoded by ECPA33_RS01270.
- 1-octadec-11-enoyl-sn-glycerol 3-phosphate + H2O → Glycerol 3-phosphate + H+ + octadecenoate (n-C18:1) in the cytosol. Lysophospholipase L1 (2-acylglycerophosphotidate, n-C18:1) (EC 3.1.1.5), encoded by ECPA33_RS02945.
- fa4coa,Anteiso-C15:0 CoA Anteisopentadecanoyl-CoA + Glycerol 3-phosphate + H+ → 1-anteisopentadecanoyl-sn-glycerol 3-phosphate (12-methyl-tetradecanoyl, anteiso-C15) + CoA in the cytosol. anteisopentadecanoyl-glycerol-3-phosphate O-acyltransferase (EC 2.3.1.15), encoded by ECPA33_RS01870 or (ECPA33_RS06855 and ECPA33_RS18090).
- 1-anteisopentadecanoyl-sn-glycerol 3-phosphate (12-methyl-tetradecanoyl, anteiso-C15) + fa4coa,Anteiso-C15:0 CoA Anteisopentadecanoyl-CoA → CoA + H+ + 1,2-dianteisopentadecanoyl-sn-glycerol 3-phosphate (12-methyl-tetradecanoyl, anteiso-C15) in the cytosol. anteisopentadecanoyl-1-acylglycerol-3-phosphate O-acyltransferase (EC 2.3.1.51), encoded by ECPA33_RS07040.
- CTP + H+ + 1,2-dianteisopentadecanoyl-sn-glycerol 3-phosphate (12-methyl-tetradecanoyl, anteiso-C15) → CDP-1,2-dianteisopentadecanoylglycerol (12-methyl-tetradecanoyl, anteiso-C15) + Diphosphate in the cytosol. anteisopentadecanoyl-phosphatidate cytidylyltransferase (EC 2.7.7.41), encoded by ECPA33_RS23855 or ECPA33_RS15680.
- CDP-1,2-dianteisopentadecanoylglycerol (12-methyl-tetradecanoyl, anteiso-C15) + Glycerol 3-phosphate → CMP + H+ + Phosphatidylglycerophosphate (12-methyl-tetradecanoyl, anteiso-C15) in the cytosol. anteisopentadecanoyl-CDPdiacylglycerolsn-glycerol-3-phosphate 3-phosphatidyltransferase (EC 2.7.8.5), encoded by ECPA33_RS12810 or ECPA33_RS15685.
- H2O + Phosphatidylglycerophosphate (12-methyl-tetradecanoyl, anteiso-C15) → Phosphatidylglycerol (12-methyl-tetradecanoyl, anteiso-C15) + phosphate in the cytosol. anteisopentadecanoyl-Phosphatidylglycerophosphate phosphohydrolase (EC 3.1.3.27), encoded by ECPA33_RS22475 or ECPA33_RS16195.
- CDP-1,2-dianteisopentadecanoylglycerol (12-methyl-tetradecanoyl, anteiso-C15) + L-serine → CMP + H+ + Phosphatidylserine (12-methyl-tetradecanoyl, anteiso-C15) in the cytosol. anteisopentadecanoyl-CDPdiacylglycerol-serine O-phosphatidyltransferase (EC 2.7.8.8), encoded by ECPA33_RS09035.
- H+ + Phosphatidylserine (12-methyl-tetradecanoyl, anteiso-C15) → CO2 + Phosphatidylethanolamine (12-methyl-tetradecanoyl, anteiso-C15) in the cytosol. anteisopentadecanoyl-phosphatidylserine decarboxylase (EC 4.1.1.65), encoded by ECPA33_RS01270.
- fa12coa,Anteiso-C17:0 CoA Anteisoheptadecanoyl-CoA + Glycerol 3-phosphate → 1-anteisoheptadecanoyl-sn-glycerol 3-phosphate (14-methyl-hexadecanoyl, anteiso-C17) + CoA in the cytosol. anteisoheptadecanoyl-glycerol-3-phosphate O-acyltransferase (EC 2.3.1.15), encoded by ECPA33_RS01870 or (ECPA33_RS06855 and ECPA33_RS18090).
- 1-anteisoheptadecanoyl-sn-glycerol 3-phosphate (14-methyl-hexadecanoyl, anteiso-C17) + fa12coa,Anteiso-C17:0 CoA Anteisoheptadecanoyl-CoA → CoA + 1,2-dianteisoheptadecanoyl-sn-glycerol 3-phosphate (14-methyl-hexadecanoyl, anteiso-C17) in the cytosol. anteisoheptadecanoyl-1-acylglycerol-3-phosphate O-acyltransferase (EC 2.3.1.51), encoded by ECPA33_RS07040.
- CTP + H+ + 1,2-dianteisoheptadecanoyl-sn-glycerol 3-phosphate (14-methyl-hexadecanoyl, anteiso-C17) → CDP-1,2-dianteisoheptadecanoylglycerol (14-methyl-hexadecanoyl, anteiso-C17) + Diphosphate in the cytosol. anteisoheptadecanoyl-phosphatidate cytidylyltransferase (EC 2.7.7.41), encoded by ECPA33_RS15680 or ECPA33_RS23855.